One subsystem of AGORA2 Streptococcus pneumoniae GA14798, a genome-scale metabolic model of Streptococcus pneumoniae GA14798, version 2.01: 5 reactions and 3 genes.

reaction | equation | compartment | EC | gene rule | PMID
Chloramphenicol Microbiota nitroreduction | Chloramphenicol + proton + Nicotinamide adenine dinucleotide phosphate - reduced ⇌ Water + Nicotinamide adenine dinucleotide phosphate + Nitrosochloramphenicol | cytosol | - | 760778.3.602.peg | -
Clonazepam Microbiota nitroreduction | Clonazepam + 3 proton + 3 Nicotinamide adenine dinucleotide phosphate - reduced ⇌ 7-Aminoclonazepam + 2 Water + 3 Nicotinamide adenine dinucleotide phosphate | cytosol | - | 760778.3.602.peg | -
Cytidine Deaminase (Gemcitabine) | Gemcitabine + Water + proton → 2,2-Difluorodeoxyuridine + Ammonium | cytosol | - | 760778.3.714.peg | -
B-Galactosidase (Lactulose), Extracellular | Water + Lactulose → D-Fructose + D-Galactose | extracellular space | - | 760778.3.625_8.peg | -
Nitrazepam Microbiota nitroreduction | 3 proton + 3 Nicotinamide adenine dinucleotide phosphate - reduced + Nitrazepam, Benzalin, Neozepam ⇌ 7-Amino Nitrozepam + 2 Water + 3 Nicotinamide adenine dinucleotide phosphate | cytosol | - | 760778.3.602.peg | -

Genes: 760778.3.602.peg, 760778.3.714.peg, 760778.3.625_8.peg

Subsystem: Drug metabolism